A KEGG organism pathway
Organism: Moraxella haemolytica (Prokaryotes > Bacteria > other Gammaproteobacteria > Moraxella) (part 1 of 6)
The steps and any description are KEGG's general ones. This genome's genes are matched to them by orthology.

[Reaction sequence 1]
Step 1: Acetyl-[acyl-carrier protein] + Malonyl-[acyl-carrier protein] <=> Acetoacetyl-[acp]. Acetyl-[acyl-carrier protein] + Malonyl-[acyl-carrier protein] <=> Acetoacetyl-[acp] + CO2 + Acyl-carrier protein (R04355, EC 2.3.1.179, 2.3.1.41). Catalysed by 3-oxoacyl-[acyl-carrier-protein] synthase I: LU276_08585; 3-oxoacyl-[acyl-carrier-protein] synthase II: fabF (LU276_00105).
Step 2: Acetoacetyl-[acp] <=> (3R)-3-Hydroxybutanoyl-[acyl-carrier protein]. (3R)-3-Hydroxybutanoyl-[acyl-carrier protein] + NADP+ <=> Acetoacetyl-[acp] + NADPH + H+ (R04533, EC 1.1.1.100). Catalysed by 3-oxoacyl-[acyl-carrier protein] reductase: fabG (LU276_01710), LU276_03305.
Step 3: (3R)-3-Hydroxybutanoyl-[acyl-carrier protein] <=> But-2-enoyl-[acyl-carrier protein]. (3R)-3-Hydroxybutanoyl-[acyl-carrier protein] <=> But-2-enoyl-[acyl-carrier protein] + H2O (R04428, EC 4.2.1.59). Catalysed by 3-hydroxyacyl-[acyl-carrier-protein] dehydratase: fabZ (LU276_05510).
Step 4: But-2-enoyl-[acyl-carrier protein] <=> Butyryl-[acp]. Butyryl-[acp] + NAD+ <=> But-2-enoyl-[acyl-carrier protein] + NADH + H+ (R04429, EC 1.3.1.9). Catalysed by enoyl-[acyl-carrier protein] reductase I: LU276_05590. Alternatively: Butyryl-[acp] + NADP+ <=> But-2-enoyl-[acyl-carrier protein] + NADPH + H+ (R04430, EC 1.3.1.10). Catalysed by enoyl-[acyl-carrier protein] reductase I: LU276_05590.
Step 5: Butyryl-[acp] + Malonyl-[acyl-carrier protein] <=> 3-Oxohexanoyl-[acp]. Butyryl-[acp] + Malonyl-[acyl-carrier protein] <=> 3-Oxohexanoyl-[acp] + CO2 + Acyl-carrier protein (R04952, EC 2.3.1.179, 2.3.1.41). Catalysed by 3-oxoacyl-[acyl-carrier-protein] synthase I: LU276_08585; 3-oxoacyl-[acyl-carrier-protein] synthase II: fabF.
Step 6: 3-Oxohexanoyl-[acp] <=> (3R)-3-Hydroxyhexanoyl-[acyl-carrier protein]. (3R)-3-Hydroxyhexanoyl-[acyl-carrier protein] + NADP+ <=> 3-Oxohexanoyl-[acp] + NADPH + H+ (R04953, EC 1.1.1.100). Catalysed by 3-oxoacyl-[acyl-carrier protein] reductase: fabG, LU276_03305.
Step 7: (3R)-3-Hydroxyhexanoyl-[acyl-carrier protein] <=> trans-Hex-2-enoyl-[acp]. (3R)-3-Hydroxyhexanoyl-[acyl-carrier protein] <=> trans-Hex-2-enoyl-[acp] + H2O (R04954, EC 4.2.1.59). Catalysed by 3-hydroxyacyl-[acyl-carrier-protein] dehydratase: fabZ.
Step 8: trans-Hex-2-enoyl-[acp] <=> Hexanoyl-[acp]. Hexanoyl-[acp] + NAD+ <=> trans-Hex-2-enoyl-[acp] + NADH + H+ (R04955, EC 1.3.1.9). Catalysed by enoyl-[acyl-carrier protein] reductase I: LU276_05590. Alternatively: Hexanoyl-[acp] + NADP+ <=> trans-Hex-2-enoyl-[acp] + NADPH + H+ (R04956, EC 1.3.1.10). Catalysed by enoyl-[acyl-carrier protein] reductase I: LU276_05590.
Step 9: Hexanoyl-[acp] + Malonyl-[acyl-carrier protein] <=> 3-Oxooctanoyl-[acp]. Hexanoyl-[acp] + Malonyl-[acyl-carrier protein] <=> 3-Oxooctanoyl-[acp] + CO2 + Acyl-carrier protein (R04957, EC 2.3.1.179, 2.3.1.41). Catalysed by 3-oxoacyl-[acyl-carrier-protein] synthase I: LU276_08585; 3-oxoacyl-[acyl-carrier-protein] synthase II: fabF.
Step 10: 3-Oxooctanoyl-[acp] <=> (3R)-3-Hydroxyoctanoyl-[acyl-carrier protein]. (3R)-3-Hydroxyoctanoyl-[acyl-carrier protein] + NADP+ <=> 3-Oxooctanoyl-[acp] + NADPH + H+ (R04536, EC 1.1.1.100). Catalysed by 3-oxoacyl-[acyl-carrier protein] reductase: fabG, LU276_03305.
Step 11: (3R)-3-Hydroxyoctanoyl-[acyl-carrier protein] <=> trans-Oct-2-enoyl-[acp]. (3R)-3-Hydroxyoctanoyl-[acyl-carrier protein] <=> trans-Oct-2-enoyl-[acp] + H2O (R04537, EC 4.2.1.59). Catalysed by 3-hydroxyacyl-[acyl-carrier-protein] dehydratase: fabZ.
Step 12: trans-Oct-2-enoyl-[acp] <=> Octanoyl-[acp]. Octanoyl-[acp] + NAD+ <=> trans-Oct-2-enoyl-[acp] + NADH + H+ (R04958, EC 1.3.1.9). Catalysed by enoyl-[acyl-carrier protein] reductase I: LU276_05590. Alternatively: Octanoyl-[acp] + NADP+ <=> trans-Oct-2-enoyl-[acp] + NADPH + H+ (R04959, EC 1.3.1.10). Catalysed by enoyl-[acyl-carrier protein] reductase I: LU276_05590.
Step 13: Octanoyl-[acp] + Malonyl-[acyl-carrier protein] <=> 3-Oxodecanoyl-[acp]. Octanoyl-[acp] + Malonyl-[acyl-carrier protein] <=> 3-Oxodecanoyl-[acp] + CO2 + Acyl-carrier protein (R04960, EC 2.3.1.179, 2.3.1.41). Catalysed by 3-oxoacyl-[acyl-carrier-protein] synthase I: LU276_08585; 3-oxoacyl-[acyl-carrier-protein] synthase II: fabF.
Step 14: 3-Oxodecanoyl-[acp] <=> (3R)-3-Hydroxydecanoyl-[acyl-carrier protein]. (3R)-3-Hydroxydecanoyl-[acyl-carrier protein] + NADP+ <=> 3-Oxodecanoyl-[acp] + NADPH (R04534, EC 1.1.1.100). Catalysed by 3-oxoacyl-[acyl-carrier protein] reductase: fabG, LU276_03305.
Step 15: (3R)-3-Hydroxydecanoyl-[acyl-carrier protein] <=> trans-Dec-2-enoyl-[acp]. (3R)-3-Hydroxydecanoyl-[acyl-carrier protein] <=> trans-Dec-2-enoyl-[acp] + H2O (R04535, EC 4.2.1.59). Catalysed by 3-hydroxyacyl-[acyl-carrier-protein] dehydratase: fabZ.
Step 16: trans-Dec-2-enoyl-[acp] <=> Decanoyl-[acp]. Decanoyl-[acp] + NAD+ <=> trans-Dec-2-enoyl-[acp] + NADH + H+ (R04961, EC 1.3.1.9). Catalysed by enoyl-[acyl-carrier protein] reductase I: LU276_05590. Alternatively: Decanoyl-[acp] + NADP+ <=> trans-Dec-2-enoyl-[acp] + NADPH + H+ (R04962, EC 1.3.1.10). Catalysed by enoyl-[acyl-carrier protein] reductase I: LU276_05590.
Step 17: Decanoyl-[acp] + Malonyl-[acyl-carrier protein] <=> 3-Oxododecanoyl-[acp]. Decanoyl-[acp] + Malonyl-[acyl-carrier protein] <=> 3-Oxododecanoyl-[acp] + CO2 + Acyl-carrier protein (R04963, EC 2.3.1.179, 2.3.1.41). Catalysed by 3-oxoacyl-[acyl-carrier-protein] synthase I: LU276_08585; 3-oxoacyl-[acyl-carrier-protein] synthase II: fabF.
Step 18: 3-Oxododecanoyl-[acp] <=> (3R)-3-Hydroxydodecanoyl-[acyl-carrier protein]. (3R)-3-Hydroxydodecanoyl-[acyl-carrier protein] + NADP+ <=> 3-Oxododecanoyl-[acp] + NADPH + H+ (R04964, EC 1.1.1.100). Catalysed by 3-oxoacyl-[acyl-carrier protein] reductase: fabG, LU276_03305.
Step 19: (3R)-3-Hydroxydodecanoyl-[acyl-carrier protein] <=> trans-Dodec-2-enoyl-[acp]. (3R)-3-Hydroxydodecanoyl-[acyl-carrier protein] <=> trans-Dodec-2-enoyl-[acp] + H2O (R04965, EC 4.2.1.59). Catalysed by 3-hydroxyacyl-[acyl-carrier-protein] dehydratase: fabZ.
Step 20: trans-Dodec-2-enoyl-[acp] <=> Dodecanoyl-[acyl-carrier protein]. Dodecanoyl-[acyl-carrier protein] + NAD+ <=> trans-Dodec-2-enoyl-[acp] + NADH + H+ (R04724, EC 1.3.1.9). Catalysed by enoyl-[acyl-carrier protein] reductase I: LU276_05590. Alternatively: Dodecanoyl-[acyl-carrier protein] + NADP+ <=> trans-Dodec-2-enoyl-[acp] + NADPH + H+ (R04725, EC 1.3.1.10). Catalysed by enoyl-[acyl-carrier protein] reductase I: LU276_05590.
Step 21: Dodecanoyl-[acyl-carrier protein] + Malonyl-[acyl-carrier protein] <=> 3-Oxotetradecanoyl-[acp]. Dodecanoyl-[acyl-carrier protein] + Malonyl-[acyl-carrier protein] <=> 3-Oxotetradecanoyl-[acp] + CO2 + Acyl-carrier protein (R04726, EC 2.3.1.179, 2.3.1.41). Catalysed by 3-oxoacyl-[acyl-carrier-protein] synthase I: LU276_08585; 3-oxoacyl-[acyl-carrier-protein] synthase II: fabF.
Step 22: 3-Oxotetradecanoyl-[acp] <=> (3R)-3-Hydroxytetradecanoyl-[acyl-carrier protein]. (3R)-3-Hydroxytetradecanoyl-[acyl-carrier protein] + NADP+ <=> 3-Oxotetradecanoyl-[acp] + NADPH + H+ (R04566, EC 1.1.1.100). Catalysed by 3-oxoacyl-[acyl-carrier protein] reductase: fabG, LU276_03305.
Step 23: (3R)-3-Hydroxytetradecanoyl-[acyl-carrier protein] <=> trans-Tetradec-2-enoyl-[acp]. (3R)-3-Hydroxytetradecanoyl-[acyl-carrier protein] <=> trans-Tetradec-2-enoyl-[acp] + H2O (R04568, EC 4.2.1.59). Catalysed by 3-hydroxyacyl-[acyl-carrier-protein] dehydratase: fabZ.
Step 24: trans-Tetradec-2-enoyl-[acp] <=> Tetradecanoyl-[acp]. Tetradecanoyl-[acp] + NAD+ <=> trans-Tetradec-2-enoyl-[acp] + NADH + H+ (R04966, EC 1.3.1.9). Catalysed by enoyl-[acyl-carrier protein] reductase I: LU276_05590. Alternatively: Tetradecanoyl-[acp] + NADP+ <=> trans-Tetradec-2-enoyl-[acp] + NADPH + H+ (R04967, EC 1.3.1.10). Catalysed by enoyl-[acyl-carrier protein] reductase I: LU276_05590.
Step 25: Tetradecanoyl-[acp] + Malonyl-[acyl-carrier protein] <=> 3-Oxohexadecanoyl-[acp]. Tetradecanoyl-[acp] + Malonyl-[acyl-carrier protein] <=> 3-Oxohexadecanoyl-[acp] + CO2 + Acyl-carrier protein (R04968, EC 2.3.1.179, 2.3.1.41). Catalysed by 3-oxoacyl-[acyl-carrier-protein] synthase I: LU276_08585; 3-oxoacyl-[acyl-carrier-protein] synthase II: fabF.
Step 26: 3-Oxohexadecanoyl-[acp] <=> (3R)-3-Hydroxypalmitoyl-[acyl-carrier protein]. (3R)-3-Hydroxypalmitoyl-[acyl-carrier protein] + NADP+ <=> 3-Oxohexadecanoyl-[acp] + NADPH + H+ (R04543, EC 1.1.1.100). Catalysed by 3-oxoacyl-[acyl-carrier protein] reductase: fabG, LU276_03305.
Step 27: (3R)-3-Hydroxypalmitoyl-[acyl-carrier protein] <=> trans-Hexadec-2-enoyl-[acp]. (3R)-3-Hydroxypalmitoyl-[acyl-carrier protein] <=> trans-Hexadec-2-enoyl-[acp] + H2O (R04544, EC 4.2.1.59). Catalysed by 3-hydroxyacyl-[acyl-carrier-protein] dehydratase: fabZ.
Step 28: trans-Hexadec-2-enoyl-[acp] <=> Hexadecanoyl-[acp]. Hexadecanoyl-[acp] + NAD+ <=> trans-Hexadec-2-enoyl-[acp] + NADH + H+ (R04969, EC 1.3.1.9). Catalysed by enoyl-[acyl-carrier protein] reductase I: LU276_05590. Alternatively: Hexadecanoyl-[acp] + NADP+ <=> trans-Hexadec-2-enoyl-[acp] + NADPH + H+ (R04970, EC 1.3.1.10). Catalysed by enoyl-[acyl-carrier protein] reductase I: LU276_05590.

[Reaction sequence 2]
Step 1: Acetyl-CoA + Oxaloacetate <=> Citrate. Citrate + CoA <=> Acetyl-CoA + H2O + Oxaloacetate (R00351, EC 2.3.3.1, 2.3.3.5). Catalysed by citrate synthase: gltA (LU276_00290); 2-methylcitrate synthase: prpC (LU276_02245).
Step 2: Citrate <=> Isocitrate. Citrate <=> cis-Aconitate + H2O (R01325, EC 4.2.1.3). Catalysed by aconitate hydratase 2 / 2-methylisocitrate dehydratase: LU276_07415. Then: Isocitrate <=> cis-Aconitate + H2O (R01900, EC 4.2.1.3). Catalysed by aconitate hydratase 2 / 2-methylisocitrate dehydratase: LU276_07415. Alternatively: Citrate <=> Isocitrate (R01324, EC 4.2.1.3). Catalysed by aconitate hydratase 2 / 2-methylisocitrate dehydratase: LU276_07415.
Step 3: Isocitrate <=> 2-Oxoglutarate. Isocitrate + NADP+ <=> Oxalosuccinate + NADPH + H+ (R01899, EC 1.1.1.42). Catalysed by isocitrate dehydrogenase: LU276_07330. Then: Oxalosuccinate <=> 2-Oxoglutarate + CO2 (R00268, EC 1.1.1.42). Catalysed by isocitrate dehydrogenase: LU276_07330. Alternatively: Isocitrate + NADP+ <=> 2-Oxoglutarate + CO2 + NADPH + H+ (R00267, EC 1.1.1.42). Catalysed by isocitrate dehydrogenase: LU276_07330.
Step 4: 2-Oxoglutarate + Enzyme N6-(lipoyl)lysine => [Dihydrolipoyllysine-residue succinyltransferase] S-succinyldihydrolipoyllysine. 2-Oxoglutarate + Thiamin diphosphate <=> 3-Carboxy-1-hydroxypropyl-ThPP + CO2 (R00621, EC 1.2.4.2). Catalysed by 2-oxoglutarate dehydrogenase E1 component: LU276_00315. Then: 3-Carboxy-1-hydroxypropyl-ThPP + Enzyme N6-(lipoyl)lysine <=> [Dihydrolipoyllysine-residue succinyltransferase] S-succinyldihydrolipoyllysine + Thiamin diphosphate (R03316, EC 1.2.4.2). Catalysed by 2-oxoglutarate dehydrogenase E1 component: LU276_00315. Alternatively: 2-Oxoglutarate + Enzyme N6-(lipoyl)lysine <=> [Dihydrolipoyllysine-residue succinyltransferase] S-succinyldihydrolipoyllysine + CO2 (R01700, EC 1.2.4.2). Catalysed by 2-oxoglutarate dehydrogenase E1 component: LU276_00315.
Step 5: [Dihydrolipoyllysine-residue succinyltransferase] S-succinyldihydrolipoyllysine => Succinyl-CoA + Enzyme N6-(dihydrolipoyl)lysine. Succinyl-CoA + Enzyme N6-(dihydrolipoyl)lysine <=> CoA + [Dihydrolipoyllysine-residue succinyltransferase] S-succinyldihydrolipoyllysine (R02570, EC 2.3.1.61). Catalysed by 2-oxoglutarate dehydrogenase E2 component (dihydrolipoamide succinyltransferase): odhB (LU276_00320).
Step 6: Enzyme N6-(dihydrolipoyl)lysine <=> Enzyme N6-(lipoyl)lysine. Enzyme N6-(dihydrolipoyl)lysine + NAD+ <=> Enzyme N6-(lipoyl)lysine + NADH + H+ (R07618, EC 1.8.1.4). Catalysed by dihydrolipoyl dehydrogenase: lpdA (LU276_00325).
Step 7: Succinyl-CoA <=> Succinate. Succinyl-CoA + Acetate <=> Acetyl-CoA + Succinate (R10343, EC 2.8.3.18). Catalysed by succinyl-CoA:acetate CoA-transferase: LU276_03295.
Step 8: Succinate <=> Fumarate. Quinone + Succinate <=> Hydroquinone + Fumarate (R02164, EC 1.3.5.1). Catalysed by succinate dehydrogenase flavoprotein subunit: sdhA (LU276_00305); succinate dehydrogenase iron-sulfur subunit: LU276_00310; succinate dehydrogenase cytochrome b subunit: sdhC (LU276_00295); succinate dehydrogenase membrane anchor subunit: sdhD (LU276_00300).
Step 9: Fumarate <=> (S)-Malate. (S)-Malate <=> Fumarate + H2O (R01082, EC 4.2.1.2). Catalysed by fumarate hydratase, class I: LU276_08765; fumarate hydratase, class II: fumC (LU276_05070).
Step 10: (S)-Malate <=> Oxaloacetate. (S)-Malate + NAD+ <=> Oxaloacetate + NADH + H+ (R00342, EC 1.1.1.37). Catalysed by malate dehydrogenase: LU276_07140.

[Reaction sequence 3]
Step 1: Pyruvate <=> (S)-2-Acetolactate. (S)-2-Acetolactate + CO2 <=> 2 Pyruvate (R00226, EC 2.2.1.6). Catalysed by acetolactate synthase I/II/III large subunit: LU276_01015; acetolactate synthase I/III small subunit: ilvN (LU276_01020).
Step 2: (S)-2-Acetolactate <=> 3-Hydroxy-3-methyl-2-oxobutanoic acid (R05071, EC 1.1.1.86). Catalysed by ketol-acid reductoisomerase: ilvC (LU276_01025).
Step 3: 3-Hydroxy-3-methyl-2-oxobutanoic acid => (R)-2,3-Dihydroxy-3-methylbutanoate. (R)-2,3-Dihydroxy-3-methylbutanoate + NADP+ <=> 3-Hydroxy-3-methyl-2-oxobutanoic acid + NADPH + H+ (R04440, EC 1.1.1.86). Catalysed by ketol-acid reductoisomerase: ilvC.
- Alternative to steps 2-3: (S)-2-Acetolactate => (R)-2,3-Dihydroxy-3-methylbutanoate. (R)-2,3-Dihydroxy-3-methylbutanoate + NADP+ <=> (S)-2-Acetolactate + NADPH + H+ (R04439, EC 1.1.1.86). Catalysed by ketol-acid reductoisomerase: ilvC.
Step 4: (R)-2,3-Dihydroxy-3-methylbutanoate <=> 3-Methyl-2-oxobutanoic acid. (R)-2,3-Dihydroxy-3-methylbutanoate <=> 3-Methyl-2-oxobutanoic acid + H2O (R04441, EC 4.2.1.9). Catalysed by dihydroxy-acid dehydratase: ilvD (LU276_03325).
Step 5: 3-Methyl-2-oxobutanoic acid <=> L-Valine. L-Valine + 2-Oxoglutarate <=> 3-Methyl-2-oxobutanoic acid + L-Glutamate (R01214, EC 2.6.1.42). Catalysed by branched-chain amino acid aminotransferase: LU276_05350.
Step 6: New starting compound: 2-Oxobutanoate <=> (S)-2-Aceto-2-hydroxybutanoate. Pyruvate + 2-Oxobutanoate <=> (S)-2-Aceto-2-hydroxybutanoate + CO2 (R08648, EC 2.2.1.6). Catalysed by acetolactate synthase I/II/III large subunit: LU276_01015; acetolactate synthase I/III small subunit: ilvN.
Step 7: (S)-2-Aceto-2-hydroxybutanoate <=> (R)-3-Hydroxy-3-methyl-2-oxopentanoate (R05069, EC 1.1.1.86). Catalysed by ketol-acid reductoisomerase: ilvC.
Step 8: (R)-3-Hydroxy-3-methyl-2-oxopentanoate => (R)-2,3-Dihydroxy-3-methylpentanoate. (R)-2,3-Dihydroxy-3-methylpentanoate + NADP+ <=> (R)-3-Hydroxy-3-methyl-2-oxopentanoate + NADPH + H+ (R05068, EC 1.1.1.86). Catalysed by ketol-acid reductoisomerase: ilvC.
Step 9: (R)-2,3-Dihydroxy-3-methylpentanoate <=> (S)-3-Methyl-2-oxopentanoic acid. (R)-2,3-Dihydroxy-3-methylpentanoate <=> (S)-3-Methyl-2-oxopentanoic acid + H2O (R05070, EC 4.2.1.9). Catalysed by dihydroxy-acid dehydratase: ilvD.
Step 10: (S)-3-Methyl-2-oxopentanoic acid <=> L-Isoleucine. L-Isoleucine + 2-Oxoglutarate <=> (S)-3-Methyl-2-oxopentanoic acid + L-Glutamate (R02199, EC 2.6.1.42). Catalysed by branched-chain amino acid aminotransferase: LU276_05350.

[Reaction sequence 4]
Step 1: 5-Phospho-alpha-D-ribose 1-diphosphate + L-Glutamine <=> 5-Phosphoribosylamine. 5-Phosphoribosylamine + Diphosphate + L-Glutamate <=> L-Glutamine + 5-Phospho-alpha-D-ribose 1-diphosphate + H2O (R01072, EC 2.4.2.14). Catalysed by amidophosphoribosyltransferase: purF (LU276_04420).
Step 2: 5-Phosphoribosylamine <=> 5'-Phosphoribosylglycinamide. ATP + 5-Phosphoribosylamine + Glycine <=> ADP + Orthophosphate + 5'-Phosphoribosylglycinamide (R04144, EC 6.3.4.13). Catalysed by phosphoribosylamine---glycine ligase: purD (LU276_05315).
Step 3: 5'-Phosphoribosylglycinamide <=> 5'-Phosphoribosyl-N-formylglycinamide. 10-Formyltetrahydrofolate + 5'-Phosphoribosylglycinamide <=> Tetrahydrofolate + 5'-Phosphoribosyl-N-formylglycinamide (R04325, EC 2.1.2.2). Catalysed by phosphoribosylglycinamide formyltransferase 1: purN (LU276_06180).
Step 4: 5'-Phosphoribosyl-N-formylglycinamide <=> 2-(Formamido)-N1-(5'-phosphoribosyl)acetamidine. ATP + 5'-Phosphoribosyl-N-formylglycinamide + L-Glutamine + H2O <=> ADP + Orthophosphate + 2-(Formamido)-N1-(5'-phosphoribosyl)acetamidine + L-Glutamate (R04463, EC 6.3.5.3). Catalysed by phosphoribosylformylglycinamidine synthase: purL (LU276_00690).
Step 5: 2-(Formamido)-N1-(5'-phosphoribosyl)acetamidine <=> Aminoimidazole ribotide. ATP + 2-(Formamido)-N1-(5'-phosphoribosyl)acetamidine <=> ADP + Orthophosphate + Aminoimidazole ribotide (R04208, EC 6.3.3.1). Catalysed by phosphoribosylformylglycinamidine cyclo-ligase: purM (LU276_06185).
Step 6: Aminoimidazole ribotide <=> 5-Carboxyamino-1-(5-phospho-D-ribosyl)imidazole. ATP + Aminoimidazole ribotide + HCO3- <=> ADP + Orthophosphate + 5-Carboxyamino-1-(5-phospho-D-ribosyl)imidazole (R07404, EC 6.3.4.18). Catalysed by 5-(carboxyamino)imidazole ribonucleotide synthase: LU276_01885.
Step 7: 5-Carboxyamino-1-(5-phospho-D-ribosyl)imidazole <=> 1-(5-Phospho-D-ribosyl)-5-amino-4-imidazolecarboxylate (R07405, EC 5.4.99.18). Catalysed by 5-(carboxyamino)imidazole ribonucleotide mutase: purE (LU276_01890).
Step 8: 1-(5-Phospho-D-ribosyl)-5-amino-4-imidazolecarboxylate <=> 1-(5'-Phosphoribosyl)-5-amino-4-(N-succinocarboxamide)-imidazole. ATP + 1-(5-Phospho-D-ribosyl)-5-amino-4-imidazolecarboxylate + L-Aspartate <=> ADP + Orthophosphate + 1-(5'-Phosphoribosyl)-5-amino-4-(N-succinocarboxamide)-imidazole (R04591, EC 6.3.2.6). Catalysed by phosphoribosylaminoimidazole-succinocarboxamide synthase: LU276_09200.
Step 9: 1-(5'-Phosphoribosyl)-5-amino-4-(N-succinocarboxamide)-imidazole <=> 1-(5'-Phosphoribosyl)-5-amino-4-imidazolecarboxamide. 1-(5'-Phosphoribosyl)-5-amino-4-(N-succinocarboxamide)-imidazole <=> Fumarate + 1-(5'-Phosphoribosyl)-5-amino-4-imidazolecarboxamide (R04559, EC 4.3.2.2). Catalysed by adenylosuccinate lyase: purB (LU276_03720).
Step 10: 1-(5'-Phosphoribosyl)-5-amino-4-imidazolecarboxamide <=> 1-(5'-Phosphoribosyl)-5-formamido-4-imidazolecarboxamide. 10-Formyltetrahydrofolate + 1-(5'-Phosphoribosyl)-5-amino-4-imidazolecarboxamide <=> Tetrahydrofolate + 1-(5'-Phosphoribosyl)-5-formamido-4-imidazolecarboxamide (R04560, EC 2.1.2.3). Catalysed by phosphoribosylaminoimidazolecarboxamide formyltransferase / IMP cyclohydrolase: purH (LU276_06860).
Step 11: 1-(5'-Phosphoribosyl)-5-formamido-4-imidazolecarboxamide <=> IMP. IMP + H2O <=> 1-(5'-Phosphoribosyl)-5-formamido-4-imidazolecarboxamide (R01127, EC 3.5.4.10). Catalysed by phosphoribosylaminoimidazolecarboxamide formyltransferase / IMP cyclohydrolase: purH.

[Reaction sequence 5]
Step 1: L-Glutamate <=> L-Glutamyl-tRNA(Glu). tRNA(Glu) + L-Glutamate + ATP <=> L-Glutamyl-tRNA(Glu) + Diphosphate + AMP (R05578, EC 6.1.1.17). Catalysed by glutamyl-tRNA synthetase: gltX (LU276_08805).
Step 2: L-Glutamyl-tRNA(Glu) <=> (S)-4-Amino-5-oxopentanoate. L-Glutamyl-tRNA(Glu) + NADPH + H+ <=> (S)-4-Amino-5-oxopentanoate + tRNA(Glu) + NADP+ (R04109, EC 1.2.1.70). Catalysed by glutamyl-tRNA reductase: hemA (LU276_08430).
Step 3: (S)-4-Amino-5-oxopentanoate <=> 5-Aminolevulinate. 5-Aminolevulinate <=> (S)-4-Amino-5-oxopentanoate (R02272, EC 5.4.3.8). Catalysed by glutamate-1-semialdehyde 2,1-aminomutase: hemL (LU276_00990).
Step 4: 5-Aminolevulinate <=> Porphobilinogen. 2 5-Aminolevulinate <=> Porphobilinogen + 2 H2O (R00036, EC 4.2.1.24). Catalysed by porphobilinogen synthase: hemB (LU276_07300).
Step 5: Porphobilinogen <=> Hydroxymethylbilane. 4 Porphobilinogen + H2O <=> Hydroxymethylbilane + 4 Ammonia (R00084, EC 2.5.1.61). Catalysed by hydroxymethylbilane synthase: hemC (LU276_09610).
Step 6: Hydroxymethylbilane <=> Uroporphyrinogen III. Hydroxymethylbilane <=> Uroporphyrinogen III + H2O (R03165, EC 4.2.1.75). Catalysed by uroporphyrinogen-III synthase: LU276_09615.
Step 7: Uroporphyrinogen III <=> Coproporphyrinogen III. Uroporphyrinogen III <=> Coproporphyrinogen III + 4 CO2 (R03197, EC 4.1.1.37). Catalysed by uroporphyrinogen decarboxylase: hemE (LU276_05715).
Step 8: Coproporphyrinogen III <=> Protoporphyrinogen IX. Coproporphyrinogen III + Oxygen <=> Protoporphyrinogen IX + 2 CO2 + 2 H2O (R03220, EC 1.3.3.3). Catalysed by coproporphyrinogen III oxidase: hemF (LU276_06955). Alternatively: Coproporphyrinogen III + 2 S-Adenosyl-L-methionine <=> Protoporphyrinogen IX + 2 CO2 + 2 L-Methionine + 2 5'-Deoxyadenosine (R06895, EC 1.3.98.3). Catalysed by oxygen-independent coproporphyrinogen III oxidase: hemN (LU276_08500).
Step 9: Protoporphyrinogen IX <=> Protoporphyrin. Protoporphyrinogen IX + 3 Acceptor <=> Protoporphyrin + 3 Reduced acceptor (R12605, EC 1.3.99.-). Catalysed by protoporphyrinogen IX oxidase: hemJ (LU276_02410).
Step 10: Protoporphyrin <=> Heme. Protoporphyrin + Fe2+ <=> Heme + 2 H+ (R00310, EC 4.98.1.1). Catalysed by protoporphyrin/coproporphyrin ferrochelatase: hemH (LU276_07350).

[Reaction sequence 6]
Step 1: 5-Phospho-alpha-D-ribose 1-diphosphate <=> 1-(5-Phospho-D-ribosyl)-ATP. 1-(5-Phospho-D-ribosyl)-ATP + Diphosphate <=> ATP + 5-Phospho-alpha-D-ribose 1-diphosphate (R01071, EC 2.4.2.17). Catalysed by ATP phosphoribosyltransferase: hisG (LU276_08750); ATP phosphoribosyltransferase regulatory subunit: LU276_05825.
Step 2: 1-(5-Phospho-D-ribosyl)-ATP <=> Phosphoribosyl-AMP. 1-(5-Phospho-D-ribosyl)-ATP + H2O <=> Phosphoribosyl-AMP + Diphosphate (R04035, EC 3.6.1.31). Catalysed by phosphoribosyl-AMP cyclohydrolase / phosphoribosyl-ATP pyrophosphohydrolase: hisIE (LU276_00455).
Step 3: Phosphoribosyl-AMP <=> 5-(5-Phospho-D-ribosylaminoformimino)-1-(5-phosphoribosyl)-imidazole-4-carboxamide. Phosphoribosyl-AMP + H2O <=> 5-(5-Phospho-D-ribosylaminoformimino)-1-(5-phosphoribosyl)-imidazole-4-carboxamide (R04037, EC 3.5.4.19). Catalysed by phosphoribosyl-AMP cyclohydrolase / phosphoribosyl-ATP pyrophosphohydrolase: hisIE.
Step 4: 5-(5-Phospho-D-ribosylaminoformimino)-1-(5-phosphoribosyl)-imidazole-4-carboxamide <=> N-(5'-Phospho-D-1'-ribulosylformimino)-5-amino-1-(5''-phospho-D-ribosyl)-4-imidazolecarboxamide (R04640, EC 5.3.1.16). Catalysed by phosphoribosylformimino-5-aminoimidazole carboxamide ribotide isomerase: hisA (LU276_01955).
Step 5: N-(5'-Phospho-D-1'-ribulosylformimino)-5-amino-1-(5''-phospho-D-ribosyl)-4-imidazolecarboxamide <=> D-erythro-1-(Imidazol-4-yl)glycerol 3-phosphate. N-(5'-Phospho-D-1'-ribulosylformimino)-5-amino-1-(5''-phospho-D-ribosyl)-4-imidazolecarboxamide + L-Glutamine <=> D-erythro-1-(Imidazol-4-yl)glycerol 3-phosphate + 1-(5'-Phosphoribosyl)-5-amino-4-imidazolecarboxamide + L-Glutamate (R04558, EC 4.3.2.10). Catalysed by imidazole glycerol-phosphate synthase subunit HisF: hisF (LU276_08875); imidazole glycerol-phosphate synthase subunit HisH: hisH (LU276_00100).
Step 6: D-erythro-1-(Imidazol-4-yl)glycerol 3-phosphate <=> 3-(Imidazol-4-yl)-2-oxopropyl phosphate. D-erythro-1-(Imidazol-4-yl)glycerol 3-phosphate <=> 3-(Imidazol-4-yl)-2-oxopropyl phosphate + H2O (R03457, EC 4.2.1.19). Catalysed by imidazoleglycerol-phosphate dehydratase: hisB (LU276_00095).
Step 7: 3-(Imidazol-4-yl)-2-oxopropyl phosphate <=> L-Histidinol phosphate. L-Histidinol phosphate + 2-Oxoglutarate <=> 3-(Imidazol-4-yl)-2-oxopropyl phosphate + L-Glutamate (R03243, EC 2.6.1.9). Catalysed by histidinol-phosphate aminotransferase: hisC (LU276_08760).
Step 8: L-Histidinol phosphate <=> L-Histidinol. L-Histidinol phosphate + H2O <=> L-Histidinol + Orthophosphate (R03013, EC 3.1.3.15). Catalysed by histidinol-phosphatase: LU276_06780.
Step 9: L-Histidinol <=> L-Histidinal. L-Histidinol + NAD+ <=> L-Histidinal + NADH + H+ (R03012, EC 1.1.1.23). Catalysed by histidinol dehydrogenase: hisD (LU276_08755).
Step 10: L-Histidinal <=> L-Histidine. L-Histidinal + H2O + NAD+ <=> L-Histidine + NADH + H+ (R01163, EC 1.1.1.23). Catalysed by histidinol dehydrogenase: hisD.

[Reaction sequence 7]
Step 1: L-Aspartate <=> 4-Phospho-L-aspartate. ATP + L-Aspartate <=> ADP + 4-Phospho-L-aspartate (R00480, EC 2.7.2.4). Catalysed by aspartate kinase: LU276_03705.
Step 2: 4-Phospho-L-aspartate <=> L-Aspartate 4-semialdehyde. L-Aspartate 4-semialdehyde + Orthophosphate + NADP+ <=> 4-Phospho-L-aspartate + NADPH + H+ (R02291, EC 1.2.1.11). Catalysed by aspartate-semialdehyde dehydrogenase: asd (LU276_05780).
Step 3: L-Aspartate 4-semialdehyde <=> (2S,4S)-4-Hydroxy-2,3,4,5-tetrahydrodipicolinate. L-Aspartate 4-semialdehyde + Pyruvate <=> (2S,4S)-4-Hydroxy-2,3,4,5-tetrahydrodipicolinate + H2O (R10147, EC 4.3.3.7). Catalysed by 4-hydroxy-tetrahydrodipicolinate synthase: dapA (LU276_01975), dapA (LU276_09210).
Step 4: (2S,4S)-4-Hydroxy-2,3,4,5-tetrahydrodipicolinate <=> 2,3,4,5-Tetrahydrodipicolinate. 2,3,4,5-Tetrahydrodipicolinate + NAD+ + H2O <=> (2S,4S)-4-Hydroxy-2,3,4,5-tetrahydrodipicolinate + NADH + H+ (R04198, EC 1.17.1.8). Catalysed by 4-hydroxy-tetrahydrodipicolinate reductase: dapB (LU276_00175). Alternatively: 2,3,4,5-Tetrahydrodipicolinate + NADP+ + H2O <=> (2S,4S)-4-Hydroxy-2,3,4,5-tetrahydrodipicolinate + NADPH + H+ (R04199, EC 1.17.1.8). Catalysed by 4-hydroxy-tetrahydrodipicolinate reductase: dapB.
Step 5: 2,3,4,5-Tetrahydrodipicolinate <=> N-Succinyl-2-L-amino-6-oxoheptanedioate. Succinyl-CoA + 2,3,4,5-Tetrahydrodipicolinate + H2O <=> CoA + N-Succinyl-2-L-amino-6-oxoheptanedioate (R04365, EC 2.3.1.117). Catalysed by 2,3,4,5-tetrahydropyridine-2,6-dicarboxylate N-succinyltransferase: dapD (LU276_07445).
Step 6: N-Succinyl-2-L-amino-6-oxoheptanedioate <=> N-Succinyl-LL-2,6-diaminoheptanedioate. N-Succinyl-LL-2,6-diaminoheptanedioate + 2-Oxoglutarate <=> N-Succinyl-2-L-amino-6-oxoheptanedioate + L-Glutamate (R04475, EC 2.6.1.17). Catalysed by acetylornithine/N-succinyldiaminopimelate aminotransferase: LU276_04990.
Step 7: N-Succinyl-LL-2,6-diaminoheptanedioate <=> LL-2,6-Diaminoheptanedioate. N-Succinyl-LL-2,6-diaminoheptanedioate + H2O <=> Succinate + LL-2,6-Diaminoheptanedioate (R02734, EC 3.5.1.18). Catalysed by succinyl-diaminopimelate desuccinylase: dapE (LU276_07645).
Step 8: LL-2,6-Diaminoheptanedioate <=> meso-2,6-Diaminoheptanedioate (R02735, EC 5.1.1.7). Catalysed by diaminopimelate epimerase: dapF (LU276_01825).
Step 9: meso-2,6-Diaminoheptanedioate <=> L-Lysine. meso-2,6-Diaminoheptanedioate <=> L-Lysine + CO2 (R00451, EC 4.1.1.20). Catalysed by diaminopimelate decarboxylase: lysA (LU276_01830).

[Reaction sequence 8]
Step 1: Oxaloacetate <=> Phosphoenolpyruvate. GTP + Oxaloacetate <=> GDP + Phosphoenolpyruvate + CO2 (R00431, EC 4.1.1.32). Catalysed by phosphoenolpyruvate carboxykinase (GTP): LU276_03620. Alternatively: ITP + Oxaloacetate <=> IDP + Phosphoenolpyruvate + CO2 (R00726, EC 4.1.1.32). Catalysed by phosphoenolpyruvate carboxykinase (GTP): LU276_03620.
Step 2: Phosphoenolpyruvate <=> 2-Phospho-D-glycerate. 2-Phospho-D-glycerate <=> Phosphoenolpyruvate + H2O (R00658, EC 4.2.1.11). Catalysed by enolase 1/2/3: eno (LU276_06890).
Step 3: 2-Phospho-D-glycerate <=> 3-Phospho-D-glycerate (R01518, EC 5.4.2.12). Catalysed by 2,3-bisphosphoglycerate-independent phosphoglycerate mutase: gpmI (LU276_05280).
Step 4: 3-Phospho-D-glycerate <=> 3-Phospho-D-glyceroyl phosphate. ATP + 3-Phospho-D-glycerate <=> ADP + 3-Phospho-D-glyceroyl phosphate (R01512, EC 2.7.2.3). Catalysed by phosphoglycerate kinase: LU276_04535.
Step 5: 3-Phospho-D-glyceroyl phosphate <=> D-Glyceraldehyde 3-phosphate. D-Glyceraldehyde 3-phosphate + Orthophosphate + NAD+ <=> 3-Phospho-D-glyceroyl phosphate + NADH + H+ (R01061, EC 1.2.1.12). Catalysed by glyceraldehyde 3-phosphate dehydrogenase (phosphorylating): LU276_05680, LU276_07040.
Step 6: D-Glyceraldehyde 3-phosphate <=> Glycerone phosphate (R01015, EC 5.3.1.1). Catalysed by triosephosphate isomerase (TIM): tpiA (LU276_08990).

The pathway described above: Metabolic pathways - Moraxella haemolytica
KEGG pathway mhac01100
Class: Pathway map
